AGORA2 Yersinia pseudotuberculosis YPIII: Peptide metabolism
Organism: Yersinia pseudotuberculosis YPIII
18 reactions and 6 genes.

1. Hydrolysis of L-alanyl-L-aspartate (ALAASP1c), EC 3.4.11.23
   L-alanyl-L-aspartate + Water <=> L-alanine + L-aspartate  (cytosol)
   Genes: (g.1842.peg.2930 or g.1842.peg.262) or g.1842.peg.3544 or g.1842.peg.2608 or g.1842.peg.2383 or g.1842.peg.83

2. Hydrolysis of L-alanyl-L-glutamine (ALAGLN1c), EC 3.4.11.23
   L-alanyl-L-glutamine + Water <=> L-alanine + L-glutamine  (cytosol)
   Genes: (g.1842.peg.2930 or g.1842.peg.262) or g.1842.peg.3544 or g.1842.peg.2608 or g.1842.peg.2383 or g.1842.peg.83

3. Hydrolysis of L-alanyl-L-glutamate (ALAGLU1c), EC 3.4.11.23
   L-alanyl-L-glutamate + Water <=> L-alanine + L-glutamate  (cytosol)
   Genes: (g.1842.peg.262 or g.1842.peg.2930) or g.1842.peg.3544 or g.1842.peg.2608 or g.1842.peg.2383 or g.1842.peg.83

4. Hydrolysis of L-alanylglycine (ALAGLY1c), EC 3.4.11.23
   L-alanylglycine + Water <=> L-alanine + Glycine  (cytosol)
   Genes: (g.1842.peg.2930 or g.1842.peg.262) or g.1842.peg.3544 or g.1842.peg.2608 or g.1842.peg.2383 or g.1842.peg.83

5. Hydrolysis of L-alanyl-L-histidine (ALAHIS1c), EC 3.4.11.23
   L-alanyl-L-histidine + Water <=> L-alanine + L-histidine  (cytosol)
   Genes: (g.1842.peg.2930 or g.1842.peg.262) or g.1842.peg.3544 or g.1842.peg.2608 or g.1842.peg.2383 or g.1842.peg.83

6. Hydrolysis of L-alanyl-L-leucine (ALALEU1c), EC 3.4.11.23
   L-alanyl-L-leucine + Water <=> L-alanine + L-leucine  (cytosol)
   Genes: (g.1842.peg.262 or g.1842.peg.2930) or g.1842.peg.3544 or g.1842.peg.2608 or g.1842.peg.2383 or g.1842.peg.83

7. Hydrolysis of L-alanyl-L-threonine (ALATHR1c), EC 3.4.11.23
   L-alanyl-L-threonine + Water <=> L-alanine + L-threonine  (cytosol)
   Genes: (g.1842.peg.2930 or g.1842.peg.262) or g.1842.peg.3544 or g.1842.peg.2608 or g.1842.peg.2383 or g.1842.peg.83

8. Hydrolysis of L-methionyl-L-alanine (METALA1c), EC 3.4.11.23
   Water + L-methionyl-L-alanine <=> L-alanine + L-methionine  (cytosol)
   Genes: (g.1842.peg.262 or g.1842.peg.2930) or g.1842.peg.3544 or g.1842.peg.2608 or g.1842.peg.2383 or g.1842.peg.83

9. Hydrolysis of Glycyl-L-methionine (GLYMET1c), EC 3.4.11.23
   Glycyl-L-methionine + Water <=> Glycine + L-methionine  (cytosol)
   Genes: (g.1842.peg.2930 or g.1842.peg.262) or g.1842.peg.3544 or g.1842.peg.2608 or g.1842.peg.2383 or g.1842.peg.83

10. Hydrolysis of Glycyl-L-asparagine (GLYASN1c), EC 3.4.11.23
   Glycyl-L-asparagine + Water <=> L-asparagine + Glycine  (cytosol)
   Genes: (g.1842.peg.2930 or g.1842.peg.262) or g.1842.peg.3544 or g.1842.peg.2608 or g.1842.peg.2383 or g.1842.peg.83

11. Hydrolysis of Glycyl-L-aspartate (GLYASP1c), EC 3.4.11.23
   Glycyl-L-aspartate + Water <=> L-aspartate + Glycine  (cytosol)
   Genes: (g.1842.peg.2930 or g.1842.peg.262) or g.1842.peg.3544 or g.1842.peg.2608 or g.1842.peg.2383 or g.1842.peg.83

12. Hydrolysis of Glycyl-L-glutamine (GLYGLN1c), EC 3.4.11.23
   Glycyl-L-glutamine + Water <=> L-glutamine + Glycine  (cytosol)
   Genes: (g.1842.peg.262 or g.1842.peg.2930) or g.1842.peg.3544 or g.1842.peg.2608 or g.1842.peg.2383 or g.1842.peg.83

13. Hydrolysis of Glycyl-L-glutamate (GLYGLU1c), EC 3.4.11.23
   Glycyl-L-glutamate + Water <=> L-glutamate + Glycine  (cytosol)
   Genes: (g.1842.peg.262 or g.1842.peg.2930) or g.1842.peg.3544 or g.1842.peg.2608 or g.1842.peg.2383 or g.1842.peg.83

14. Hydrolysis of Glycylleucine (GLYLEUHYDROc), EC 3.4.11.2
   Glycylleucine + Water <=> Glycine + L-leucine  (cytosol)
   Genes: (g.1842.peg.2930 or g.1842.peg.262) or g.1842.peg.3544 or g.1842.peg.2608 or g.1842.peg.2383 or g.1842.peg.83

15. Hydrolysis of Glycylphenylalanine (GLYPHEHYc), EC 3.4.11.2
   Glycylphenylalanine + Water <=> Glycine + L-phenylalanine  (cytosol)
   Genes: (g.1842.peg.262 or g.1842.peg.2930) or g.1842.peg.3544 or g.1842.peg.2608 or g.1842.peg.2383 or g.1842.peg.83

16. Hydrolysis of Prolylglycine (GLYPROPRO1c), EC 3.4.13.18
   Glycylproline + Water <=> Glycine + L-proline  (cytosol)
   Genes: (g.1842.peg.262 or g.1842.peg.2930) or g.1842.peg.3544 or g.1842.peg.2608 or g.1842.peg.2383 or g.1842.peg.83

17. Hydrolysis of Glycyl-L-tyrosine (GLYTYR1c), EC 3.4.11.23
   Glycyl-L-tyrosine + Water <=> Glycine + L-tyrosine  (cytosol)
   Genes: (g.1842.peg.262 or g.1842.peg.2930) or g.1842.peg.3544 or g.1842.peg.2608 or g.1842.peg.2383 or g.1842.peg.83

18. Gly-Cys aminopeptidase (AMPTASEGC)
   Gly-Cys + Water => L-cysteine + Glycine  (cytosol)
   Genes: (g.1842.peg.2930 or g.1842.peg.262) or g.1842.peg.3544 or g.1842.peg.2608 or g.1842.peg.2383 or g.1842.peg.83

Genes: g.1842.peg.2930, g.1842.peg.262, g.1842.peg.3544, g.1842.peg.2608, g.1842.peg.2383, g.1842.peg.83